Tyrosine, Tryptophan, and Phenylalanine Metabolism in an organism or community that the file does not name
Subsystem of SRR9220742.asm1 (Gibbons-Lab/2021_microbiome_course_data), a genome-scale metabolic model of an organism or community that the file does not name. It holds 20 reactions and 25 genes.
The model file names no subsystems; reactions are grouped by the subsystem or pathway that their identifiers have in BiGG, VMH, KEGG or MetaCyc, so a group may be only a fragment of its pathway.

1. 3-deoxy-D-arabino-heptulosonate 7-phosphate synthetase, EC 2.5.1.54
   D-Erythrose 4-phosphate + H2O + Phosphoenolpyruvate -> 2-Dehydro-3-deoxy-D-arabino-heptonate 7-phosphate + Phosphate  (cytosol)
   Genes: k141_19_201 or k141_19_202

2. 3-dehydroquinate synthase, EC 4.2.3.4
   2-Dehydro-3-deoxy-D-arabino-heptonate 7-phosphate -> 3-Dehydroquinate + Phosphate  (cytosol)
   Genes: k141_23_315

3. 3-dehydroquinate dehydratase, irreversible, EC 4.2.1.10
   3-Dehydroquinate -> 3-Dehydroshikimate + H2O  (cytosol)
   Genes: k141_23_314 or k141_23_315 or k141_29_59

4. Shikimate dehydrogenase, EC 1.1.1.25, 1.1.1.282
   3-Dehydroshikimate + H+ + NADPH <-> NADP+ + Shikimate  (cytosol)
   Genes: k141_23_127 or k141_23_315

5. Shikimate kinase, EC 2.7.1.71
   ATP + Shikimate -> ADP + H+ + Shikimate 5-phosphate  (cytosol)
   Genes: k141_23_315

6. 3-phosphoshikimate 1-carboxyvinyltransferase, EC 2.5.1.19
   Phosphoenolpyruvate + Shikimate 5-phosphate <-> 5-O-(1-Carboxyvinyl)-3-phosphoshikimate + Phosphate  (cytosol)
   Genes: k141_23_315 or k141_23_337 or k141_31_126

7. Chorismate synthase, EC 4.2.3.5
   5-O-(1-Carboxyvinyl)-3-phosphoshikimate -> Chorismate + Phosphate  (cytosol)
   Genes: k141_23_316

8. Anthranilate synthase, EC 4.1.3.27
   Chorismate + L-Glutamine -> Anthranilate + L-Glutamate + H+ + Pyruvate  (cytosol)
   Genes: k141_19_474 or k141_23_68 or (k141_19_474 and k141_23_68) or (k141_23_68 and k141_31_86)

9. Anthranilate phosphoribosyltransferase, EC 2.4.2.18
   Anthranilate + 5-Phospho-alpha-D-ribose 1-diphosphate -> Diphosphate + N-(5-Phospho-D-ribosyl)anthranilate  (cytosol)
   Genes: k141_19_474 or k141_23_68 or k141_31_86

10. Phosphoribosylanthranilate isomerase (irreversible), EC 5.3.1.24
   N-(5-Phospho-D-ribosyl)anthranilate -> 1-(2-Carboxyphenylamino)-1-deoxy-D-ribulose 5-phosphate  (cytosol)
   Genes: k141_23_534 or k141_31_188

11. Indole-3-glycerol-phosphate synthase, EC 4.1.1.48
   1-(2-Carboxyphenylamino)-1-deoxy-D-ribulose 5-phosphate + H+ -> C'-(3-Indolyl)-glycerol 3-phosphate + CO2 + H2O  (cytosol)
   Genes: k141_19_474 or k141_23_69

12. Tryptophan synthase (indoleglycerol phosphate), EC 4.2.1.20
   C'-(3-Indolyl)-glycerol 3-phosphate + L-Serine -> Glyceraldehyde 3-phosphate + H2O + L-Tryptophan  (cytosol)
   Genes: k141_23_69 or k141_23_70 or (k141_23_69 and k141_23_70)

13. Tryptophan synthase (indoleglycerol phosphate), EC 4.1.2.8, 4.2.1.20
   C'-(3-Indolyl)-glycerol 3-phosphate -> Glyceraldehyde 3-phosphate + Indole  (cytosol)
   Genes: k141_23_69 or k141_23_70 or (k141_23_69 and k141_23_70)

14. Tryptophan synthase (indole), EC 4.2.1.122, 4.2.1.20
   Indole + L-Serine -> H2O + L-Tryptophan  (cytosol)
   Genes: k141_23_69 or (k141_23_69 and k141_23_70)

15. Phenylalanine transaminase, EC 2.6.1.1, 2.6.1.5, 2.6.1.57, 2.6.1.9
   2-Oxoglutarate + L-Phenylalanine <-> L-Glutamate + Phenylpyruvate  (cytosol)
   Genes: k141_15_32 or k141_19_228 or k141_19_277 or k141_19_510 or k141_21_9 or k141_23_120 or k141_23_553

16. Tyrosine transaminase, EC 2.6.1.1, 2.6.1.5, 2.6.1.57, 2.6.1.9
   2-Oxoglutarate + L-Tyrosine <-> 3-(4-Hydroxyphenyl)pyruvate + L-Glutamate  (cytosol)
   Genes: k141_15_32 or k141_19_228 or k141_19_277 or k141_19_510 or k141_21_9 or k141_23_120 or k141_23_553

17. Tyrosine transaminase  irreversible, EC 2.6.1.1, 2.6.1.5, 2.6.1.57, 2.6.1.9
   3-(4-Hydroxyphenyl)pyruvate + L-Glutamate -> 2-Oxoglutarate + L-Tyrosine  (cytosol)
   Genes: k141_19_228

18. Chorismate mutase, EC 5.4.99.5
   Chorismate -> Prephenate  (cytosol)
   Genes: k141_29_44

19. Prephenate dehydrogenase, EC 1.3.1.12
   NAD+ + Prephenate -> 3-(4-Hydroxyphenyl)pyruvate + CO2 + NADH  (cytosol)
   Genes: k141_29_44 or k141_31_126

20. Prephenate dehydratase, EC 4.2.1.51, 4.2.1.91
   H+ + Prephenate -> CO2 + H2O + Phenylpyruvate  (cytosol)
   Genes: k141_31_127

Genes: k141_19_474, k141_23_68, k141_31_86, k141_29_44, k141_23_316, k141_19_201, k141_19_202, k141_23_315, k141_23_314, k141_29_59, k141_23_69, k141_15_32, k141_19_228, k141_19_277, k141_19_510, k141_21_9, k141_23_120, k141_23_553, k141_31_126, k141_31_127, k141_23_534, k141_31_188, k141_23_337, k141_23_127, k141_23_70